A KEGG organism pathway
Organism: Megasphaera stantonii (Prokaryotes > Bacteria > other Bacillota > Megasphaera)
Projected from a reference pathway through KEGG orthologs, so not all of it need apply to this organism.

Reaction sequence 1 (genes listed for only part of it):
1) IMP => Xanthosine 5'-phosphate. IMP + NAD+ + H2O <=> Xanthosine 5'-phosphate + NADH + H+ (R01130, EC 1.1.1.205). Catalysed by IMP dehydrogenase: DKB62_04545.
2) Xanthosine 5'-phosphate => GMP. ATP + Xanthosine 5'-phosphate + Ammonia <=> AMP + Diphosphate + GMP (R01230, EC 6.3.5.2). Catalysed by GMP synthase (glutamine-hydrolysing): DKB62_10405. Alternatively: ATP + Xanthosine 5'-phosphate + L-Glutamine + H2O <=> AMP + Diphosphate + GMP + L-Glutamate (R01231, EC 6.3.5.2). Catalysed by GMP synthase (glutamine-hydrolysing): DKB62_10405.
3) GMP <=> GDP. ATP + GMP <=> ADP + GDP (R00332, EC 2.7.4.8). Catalysed by guanylate kinase: DKB62_00360.
4) GDP <=> GTP. Reaction R00330. No gene is listed for this step.

Reaction sequence 2 (genes listed for only part of it):
1) UDP <=> dUDP. dUDP + Thioredoxin disulfide + H2O <=> Thioredoxin + UDP (R02018, EC 1.17.4.1). Catalysed by ribonucleoside-diphosphate reductase alpha chain: DKB62_08660.
2) dUDP <=> dUTP. Reaction R02331. No gene is listed for this step.
3) dUTP => dUMP. dUTP + H2O <=> dUMP + Diphosphate (R02100, EC 3.6.1.23). Catalysed by dUTP diphosphatase: DKB62_11950.
4) dUMP => dTMP. dUMP + 5,10-Methylenetetrahydrofolate <=> Dihydrofolate + dTMP (R02101, EC 2.1.1.45). Catalysed by thymidylate synthase: DKB62_10950.
5) dTMP => dTDP. ATP + dTMP <=> ADP + dTDP (R02094, EC 2.7.4.9). Catalysed by dTMP kinase: DKB62_07260.
6) dTDP <=> dTTP. Reaction R02093. No gene is listed for this step.

Reaction sequence 3 (genes listed for only part of it):
1) AMP => IMP. Reaction R00181. No gene is listed for this step.
2) IMP => Inosine. IMP + H2O <=> Inosine + Orthophosphate (R01126, EC 3.1.3.5). Catalysed by 5'/3'-nucleotidase: surE (DKB62_04520); 5'-nucleotidase / UDP-sugar diphosphatase: DKB62_06260.
3) From the substrate of step 1: AMP => Adenosine. AMP + H2O <=> Adenosine + Orthophosphate (R00183, EC 3.1.3.5). Catalysed by 5'/3'-nucleotidase: surE; 5'-nucleotidase / UDP-sugar diphosphatase: DKB62_06260.
4) Adenosine => Inosine. Adenosine + H2O <=> Inosine + Ammonia (R01560, EC 3.5.4.4). Catalysed by purine-nucleoside/S-methyl-5'-thioadenosine phosphorylase / adenosine deaminase: pgeF (DKB62_00185), DKB62_04815.
5) Inosine <=> Hypoxanthine. Inosine + Orthophosphate <=> Hypoxanthine + alpha-D-Ribose 1-phosphate (R01863, EC 2.4.2.1). Catalysed by purine-nucleoside phosphorylase: deoD (DKB62_10345); purine-nucleoside/S-methyl-5'-thioadenosine phosphorylase / adenosine deaminase: pgeF, DKB62_04815.
6) Hypoxanthine => Xanthine. Reaction R01768 or R01769. No gene is listed for this step.
7) Xanthine => Urate. Reaction R02103 or R02107. No gene is listed for this step.

Reaction sequence 4 (genes listed for only part of it):
1) IMP => N6-(1,2-Dicarboxyethyl)-AMP. GTP + IMP + L-Aspartate <=> GDP + Orthophosphate + N6-(1,2-Dicarboxyethyl)-AMP (R01135, EC 6.3.4.4). Catalysed by adenylosuccinate synthase: DKB62_07045.
2) N6-(1,2-Dicarboxyethyl)-AMP => AMP. N6-(1,2-Dicarboxyethyl)-AMP <=> Fumarate + AMP (R01083, EC 4.3.2.2). Catalysed by adenylosuccinate lyase: DKB62_05880.
3) AMP <=> ADP. ATP + AMP <=> 2 ADP (R00127, EC 2.7.4.3). Catalysed by adenylate kinase: DKB62_03815.
4) ADP <=> ATP. Reaction R00331. No gene is listed for this step.

Reaction sequence 5 (genes listed for only part of it):
1) UMP <=> UDP. ATP + UMP <=> ADP + UDP (R00158, EC 2.7.4.22). Catalysed by uridylate kinase: DKB62_00570.
2) UDP <=> UTP. Reaction R00156. No gene is listed for this step.
3) UTP => CTP. ATP + UTP + Ammonia <=> ADP + Orthophosphate + CTP (R00571, EC 6.3.4.2). Catalysed by CTP synthase: DKB62_09375. Alternatively: ATP + UTP + L-Glutamine + H2O <=> ADP + Orthophosphate + CTP + L-Glutamate (R00573, EC 6.3.4.2). Catalysed by CTP synthase: DKB62_09375.
4) CTP <=> CDP. Reaction R00570. No gene is listed for this step.

Reaction sequence 6 (genes listed for only part of it):
1) GMP => Guanosine. GMP + H2O <=> Guanosine + Orthophosphate (R01227, EC 3.1.3.5). Catalysed by 5'/3'-nucleotidase: surE; 5'-nucleotidase / UDP-sugar diphosphatase: DKB62_06260.
2) Guanosine <=> Guanine. Guanosine + Orthophosphate <=> Guanine + alpha-D-Ribose 1-phosphate (R02147, EC 2.4.2.1). Catalysed by purine-nucleoside phosphorylase: deoD; purine-nucleoside/S-methyl-5'-thioadenosine phosphorylase / adenosine deaminase: pgeF, DKB62_04815.
3) Guanine => Xanthine. Guanine + H2O <=> Xanthine + Ammonia (R01676, EC 3.5.4.3). Catalysed by guanine deaminase: DKB62_10750.
4) Xanthine => Urate. Reaction R02103 or R02107. No gene is listed for this step.

Further reactions:
* ADP => dADP. dADP + Thioredoxin disulfide + H2O <=> Thioredoxin + ADP (R02017, EC 1.17.4.1). Catalysed by ribonucleoside-diphosphate reductase alpha chain: DKB62_08660.
* GDP => dGDP. dGDP + Thioredoxin disulfide + H2O <=> GDP + Thioredoxin (R02019, EC 1.17.4.1). Catalysed by ribonucleoside-diphosphate reductase alpha chain: DKB62_08660.
* CDP => dCDP. dCDP + Thioredoxin disulfide + H2O <=> Thioredoxin + CDP (R02024, EC 1.17.4.1). Catalysed by ribonucleoside-diphosphate reductase alpha chain: DKB62_08660.
* Hypoxanthine => IMP. IMP + Diphosphate <=> Hypoxanthine + 5-Phospho-alpha-D-ribose 1-diphosphate (R01132, EC 2.4.2.8). Catalysed by hypoxanthine phosphoribosyltransferase: hpt (DKB62_09465).
* dGTP => Deoxyguanosine. dGTP + H2O <=> Deoxyguanosine + Triphosphate (R01856, EC 3.1.5.1). Catalysed by dGTPase: DKB62_09675.
* dGMP => Deoxyguanosine. dGMP + H2O <=> Deoxyguanosine + Orthophosphate (R01968, EC 3.1.3.5, 3.1.3.89). Catalysed by 5'/3'-nucleotidase: surE; 5'-deoxynucleotidase: DKB62_03040; 5'-nucleotidase / UDP-sugar diphosphatase: DKB62_06260.
* Deoxyguanosine <=> Guanine. Deoxyguanosine + Orthophosphate <=> Guanine + 2-Deoxy-D-ribose 1-phosphate (R01969, EC 2.4.2.1). Catalysed by purine-nucleoside phosphorylase: deoD.
* Guanine => GMP. GMP + Diphosphate <=> Guanine + 5-Phospho-alpha-D-ribose 1-diphosphate (R01229, EC 2.4.2.22, 2.4.2.8). Catalysed by hypoxanthine phosphoribosyltransferase: hpt; xanthine phosphoribosyltransferase: DKB62_06175.
* dGMP <=> dGDP. ATP + dGMP <=> ADP + dGDP (R02090, EC 2.7.4.8). Catalysed by guanylate kinase: DKB62_00360.
* Uracil => UMP. UMP + Diphosphate <=> Uracil + 5-Phospho-alpha-D-ribose 1-diphosphate (R00966, EC 2.4.2.9). Catalysed by uracil phosphoribosyltransferase: DKB62_03095; pyrimidine operon attenuation protein / uracil phosphoribosyltransferase: DKB62_08585.
* UMP => Uridine. UMP + H2O <=> Uridine + Orthophosphate (R00963, EC 3.1.3.5). Catalysed by 5'/3'-nucleotidase: surE; 5'-nucleotidase / UDP-sugar diphosphatase: DKB62_06260.
* Uridine => UMP. ATP + Uridine <=> ADP + UMP (R00964, EC 2.7.1.48). Catalysed by uridine kinase: DKB62_02930.
* Uridine => UMP. GTP + Uridine <=> GDP + UMP (R00968, EC 2.7.1.48). Catalysed by uridine kinase: DKB62_02930.
* Uridine <=> Uracil. Uridine + Orthophosphate <=> Uracil + alpha-D-Ribose 1-phosphate (R01876, EC 2.4.2.2). Catalysed by pyrimidine-nucleoside phosphorylase: DKB62_11965.
* CMP => Cytidine. CMP + H2O <=> Cytidine + Orthophosphate (R00511, EC 3.1.3.5). Catalysed by 5'/3'-nucleotidase: surE; 5'-nucleotidase / UDP-sugar diphosphatase: DKB62_06260.
* Cytidine => CMP. ATP + Cytidine <=> ADP + CMP (R00513, EC 2.7.1.48). Catalysed by uridine kinase: DKB62_02930.
* CMP <=> CDP. ATP + CMP <=> ADP + CDP (R00512, EC 2.7.4.25). Catalysed by CMP/dCMP kinase: DKB62_08870.
* Cytidine => CMP. GTP + Cytidine <=> GDP + CMP (R00517, EC 2.7.1.48). Catalysed by uridine kinase: DKB62_02930.
* Cytidine => Uridine. Cytidine + H2O <=> Uridine + Ammonia (R01878, EC 3.5.4.5). Catalysed by cytidine deaminase: DKB62_11530.
* Cytidine <=> Cytosine. Cytidine + Orthophosphate <=> Cytosine + alpha-D-Ribose 1-phosphate (R02296, EC 2.4.2.2). Catalysed by pyrimidine-nucleoside phosphorylase: DKB62_11965.
* dUMP => dUDP. ATP + dUMP <=> ADP + dUDP (R02098, EC 2.7.4.9). Catalysed by dTMP kinase: DKB62_07260.
* dUMP => Deoxyuridine. dUMP + H2O <=> Deoxyuridine + Orthophosphate (R02102, EC 3.1.3.5, 3.1.3.89). Catalysed by 5'/3'-nucleotidase: surE; 5'-deoxynucleotidase: DKB62_03040; 5'-nucleotidase / UDP-sugar diphosphatase: DKB62_06260.
* dCMP => Deoxycytidine. dCMP + H2O <=> Deoxycytidine + Orthophosphate (R01664, EC 3.1.3.5, 3.1.3.89). Catalysed by 5'/3'-nucleotidase: surE; 5'-deoxynucleotidase: DKB62_03040; 5'-nucleotidase / UDP-sugar diphosphatase: DKB62_06260.
* dCMP <=> dCDP. ATP + dCMP <=> ADP + dCDP (R01665, EC 2.7.4.25). Catalysed by CMP/dCMP kinase: DKB62_08870.
* Deoxycytidine => Deoxyuridine. Deoxycytidine + H2O <=> Deoxyuridine + Ammonia (R02485, EC 3.5.4.5). Catalysed by cytidine deaminase: DKB62_11530.
* dCTP => dUTP. dCTP + H2O <=> dUTP + Ammonia (R02325, EC 3.5.4.13). Catalysed by dCTP deaminase: DKB62_00075.
* dTMP => Thymidine. dTMP + H2O <=> Thymidine + Orthophosphate (R01569, EC 3.1.3.5, 3.1.3.89). Catalysed by 5'/3'-nucleotidase: surE; 5'-deoxynucleotidase: DKB62_03040; 5'-nucleotidase / UDP-sugar diphosphatase: DKB62_06260.
* Thymidine <=> Thymine. Thymidine + Orthophosphate <=> Thymine + 2-Deoxy-D-ribose 1-phosphate (R01570, EC 2.4.2.2). Catalysed by pyrimidine-nucleoside phosphorylase: DKB62_11965.
* dTTP => dTMP. dTTP + H2O <=> dTMP + Diphosphate (R11323, EC 3.6.1.-). Catalysed by nucleoside triphosphate pyrophosphatase: DKB62_00645.
* Adenosine <=> Adenine. Adenosine + Orthophosphate <=> Adenine + alpha-D-Ribose 1-phosphate (R01561, EC 2.4.2.1). Catalysed by purine-nucleoside phosphorylase: deoD; purine-nucleoside/S-methyl-5'-thioadenosine phosphorylase / adenosine deaminase: pgeF, DKB62_04815.
* Xanthine => Xanthosine 5'-phosphate. Xanthosine 5'-phosphate + Diphosphate <=> Xanthine + 5-Phospho-alpha-D-ribose 1-diphosphate (R02142, EC 2.4.2.22, 2.4.2.8). Catalysed by hypoxanthine phosphoribosyltransferase: hpt; xanthine phosphoribosyltransferase: DKB62_06175.
* Xanthosine 5'-phosphate => Xanthosine. Xanthosine 5'-phosphate + H2O <=> Xanthosine + Orthophosphate (R02719, EC 3.1.3.5). Catalysed by 5'/3'-nucleotidase: surE; 5'-nucleotidase / UDP-sugar diphosphatase: DKB62_06260.
* Xanthosine <=> Xanthine. Xanthosine + Orthophosphate <=> Xanthine + alpha-D-Ribose 1-phosphate (R02297, EC 2.4.2.1). Catalysed by purine-nucleoside phosphorylase: deoD.
* ATP => dATP. ATP + Formate <=> dATP + CO2 + H2O (R11634, EC 1.1.98.6). Catalysed by ribonucleoside-triphosphate reductase (formate): DKB62_03135.
* GTP => dGTP. GTP + Formate <=> dGTP + CO2 + H2O (R11633, EC 1.1.98.6). Catalysed by ribonucleoside-triphosphate reductase (formate): DKB62_03135.
* UTP => UMP. UTP + H2O <=> UMP + Diphosphate (R00662, EC 3.6.1.-). Catalysed by nucleoside triphosphate pyrophosphatase: DKB62_00645.
* UTP => dUTP. UTP + Formate <=> dUTP + CO2 + H2O (R11635, EC 1.1.98.6). Catalysed by ribonucleoside-triphosphate reductase (formate): DKB62_03135.
* CTP => CMP. CTP + H2O <=> CMP + Diphosphate (R00515, EC 3.6.1.-). Catalysed by nucleoside triphosphate pyrophosphatase: DKB62_00645.
* CTP => dCTP. CTP + Formate <=> dCTP + CO2 + H2O (R11636, EC 1.1.98.6). Catalysed by ribonucleoside-triphosphate reductase (formate): DKB62_03135.
* XTP => Xanthosine 5'-phosphate. XTP + H2O <=> Xanthosine 5'-phosphate + Diphosphate (R02720, EC 3.6.1.66). Catalysed by XTP/dITP diphosphohydrolase: DKB62_00320.
* dITP => 2'-Deoxyinosine 5'-phosphate. dITP + H2O <=> 2'-Deoxyinosine 5'-phosphate + Diphosphate (R03531, EC 3.6.1.66). Catalysed by XTP/dITP diphosphohydrolase: DKB62_00320.
* 2'-Deoxyinosine 5'-phosphate => Deoxyinosine. 2'-Deoxyinosine 5'-phosphate + H2O <=> Deoxyinosine + Orthophosphate (R12958, EC 3.1.3.5, 3.1.3.89). Catalysed by 5'/3'-nucleotidase: surE; 5'-deoxynucleotidase: DKB62_03040; 5'-nucleotidase / UDP-sugar diphosphatase: DKB62_06260.
* Deoxyinosine <=> Hypoxanthine. Deoxyinosine + Orthophosphate <=> Hypoxanthine + 2-Deoxy-D-ribose 1-phosphate (R02748, EC 2.4.2.1). Catalysed by purine-nucleoside phosphorylase: deoD.
* dAMP <=> dADP. ATP + dAMP <=> ADP + dADP (R01547, EC 2.7.4.3). Catalysed by adenylate kinase: DKB62_03815.
* dAMP => Deoxyadenosine. dAMP + H2O <=> Deoxyadenosine + Orthophosphate (R02088, EC 3.1.3.5, 3.1.3.89). Catalysed by 5'/3'-nucleotidase: surE; 5'-deoxynucleotidase: DKB62_03040; 5'-nucleotidase / UDP-sugar diphosphatase: DKB62_06260.
* Deoxyadenosine <=> Adenine. Deoxyadenosine + Orthophosphate <=> Adenine + 2-Deoxy-D-ribose 1-phosphate (R02557, EC 2.4.2.1). Catalysed by purine-nucleoside phosphorylase: deoD.

Name of this pathway: Nucleotide metabolism - Megasphaera stantonii
KEGG pathway meg01232
Class: Pathway map
